# Cardiolipin Biosynthesis CL(18:1(9Z)/22:5(4Z,7Z,10Z,13Z,16Z)/18:4(6Z,9Z,12Z,15Z)/18:4(6Z,9Z,12Z,15Z)) (SMP0293438, PW299064)

Organism: Mus musculus
Category: Metabolite Pathway / Metabolic
Propagated by homology from PW217687

## Description
Cardiolipin (CL) is an important component of the inner mitochondrial membrane where it constitutes about 20% of the total lipid composition. It is essential for the optimal function of numerous enzymes that are involved in mitochondrial energy metabolism (Wikipedia). Cardiolipin biosynthesis occurs mainly in the mitochondria, but there also exists an alternative synthesis route for CDP-diacylglycerol that takes place in the endoplasmic reticulum. This second route may supplement this pathway. All membrane-localized enzymes are coloured dark green in the image. First, dihydroxyacetone phosphate (or glycerone phosphate) from glycolysis is used by the cytosolic enzyme glycerol-3-phosphate dehydrogenase [NAD(+)] to synthesize sn-glycerol 3-phosphate. Second, the mitochondrial outer membrane enzyme glycerol-3-phosphate acyltransferase esterifies an acyl-group to the sn-1 position of sn-glycerol 3-phosphate to form 1-acyl-sn-glycerol 3-phosphate (lysophosphatidic acid or LPA). Third, the enzyme 1-acyl-sn-glycerol-3-phosphate acyltransferase converts LPA into phosphatidic acid (PA or 1,2-diacyl-sn-glycerol 3-phosphate) by esterifying an acyl-group to the sn-2 position of the glycerol backbone. PA is then transferred to the inner mitochondrial membrane to continue cardiolipin synthesis. Fourth, magnesium-dependent phosphatidate cytidylyltransferase catalyzes the conversion of PA into CDP-diacylglycerol. Fifth, CDP-diacylglycerol--glycerol-3-phosphate 3-phosphatidyltransferase synthesizes phosphatidylglycerophosphate (PGP). Sixth, phosphatidylglycerophosphatase and protein-tyrosine phosphatase dephosphorylates PGP to form phosphatidylglycerol (PG). Last, cardiolipin synthase catalyzes the synthesis of cardiolipin by transferring a phosphatidyl group from a second CDP-diacylglycerol to PG. It requires a divalent metal cation cofactor.

## Proteins
Glycerol-3-phosphate dehydrogenase [NAD(+)], cytoplasmic (Gpd1, P13707); Glycerol-3-phosphate dehydrogenase [NAD(+)], cytoplasmic (Gpd1, Q5DTS5); 1-Acyl-sn-glycerol-3-phosphate acyltransferase epsilon (Agpat5, Q9D1E8); 1-acyl-sn-glycerol-3-phosphate acyltransferase epsilon (Agpat5, Q8CGN6); Phosphatidate cytidylyltransferase 2 (Cds2, Q99L43); Phosphatidate cytidylyltransferase 2 (Cds2, Q6NSU1); CDP-diacylglycerol--glycerol-3-phosphate 3-phosphatidyltransferase, mitochondrial (Pgs1, Q8BHF7); CDP-diacylglycerol--glycerol-3-phosphate 3-phosphatidyltransferase, mitochondrial (Pgs1, Q8R4R7); Phosphatidylglycerophosphatase and protein-tyrosine phosphatase 1 (Ptpmt1, Q66GT5); Phosphatidylglycerophosphatase and protein-tyrosine phosphatase 1 (Ptpmt1, Q9D622); Glycerol-3-phosphate acyltransferase; Cardiolipin synthase

## Genes in the diagram
Gpam, Crls1

## Metabolites
CDP-DG(18:1(9Z)/22:5(4Z,7Z,10Z,13Z,16Z)); Coenzyme A; Cytidine monophosphate; Cytidine triphosphate; Dihydroxyacetone phosphate; Glycerol 3-phosphate; Hydrogen Ion; LysoPA(18:1(9Z)/0:0); NAD; NADH; Oleoyl-CoA; Osbondoyl-CoA; PA(18:1(9Z)/22:5(4Z,7Z,10Z,13Z,16Z)); PG(16:0/16:0); PGP(18:1(9Z)/22:5(4Z,7Z,10Z,13Z,16Z)); Phosphate; Pyrophosphate; Water

## Reactions among these elements
1. Dihydroxyacetone phosphate + NADH => Glycerol 3-phosphate + NAD; enzyme: Glycerol-3-phosphate dehydrogenase [NAD(+)], cytoplasmic (Gpd1)
2. Oleoyl-CoA + Glycerol 3-phosphate => Coenzyme A + LysoPA(18:1(9Z)/0:0); enzyme: Glycerol-3-phosphate acyltransferase (Gpam), glycerol-3-phosphate acyltransferase
3. LysoPA(18:1(9Z)/0:0) + Osbondoyl-CoA => PA(18:1(9Z)/22:5(4Z,7Z,10Z,13Z,16Z)) + Coenzyme A; enzyme: 1-Acyl-sn-glycerol-3-phosphate acyltransferase epsilon (Agpat5)
4. Cytidine triphosphate + PA(18:1(9Z)/22:5(4Z,7Z,10Z,13Z,16Z)) => Pyrophosphate + CDP-DG(18:1(9Z)/22:5(4Z,7Z,10Z,13Z,16Z)); enzyme: Phosphatidate cytidylyltransferase 2 (Cds2)
5. CDP-DG(18:1(9Z)/22:5(4Z,7Z,10Z,13Z,16Z)) + Glycerol 3-phosphate => PGP(18:1(9Z)/22:5(4Z,7Z,10Z,13Z,16Z)) + Cytidine monophosphate; enzyme: CDP-diacylglycerol--glycerol-3-phosphate 3-phosphatidyltransferase, mitochondrial (Pgs1)

## References
PMID 3027100, PMID 3755721, PMID 3015943, PMID 1721057, PMID 16682971, PMID 16141072